160422_test (tlawrence3/Tasmanian-Devil): Transport, extracellular
Organism: Saccharomyces cerevisiae S288C
86 reactions and 47 genes.
The model file names no subsystems; reactions are grouped by the subsystem or pathway that their identifiers have in BiGG, VMH, KEGG or MetaCyc, so a group may be only a fragment of its pathway.

- 2_Hydroxybutyrate [extracellular space] + H [extracellular space] <=> 2_Hydroxybutyrate [cytosol] + H [cytosol]. 2 hydroxybutyrate cotransport with proton, no gene assigned.
- 2 methylbutyl acetate [cytosol] => 2 methylbutyl acetate [extracellular space]. 2 methylbutyl transport  extracellular, no gene assigned.
- 2_methylbutyraldehyde [cytosol] <=> 2_methylbutyraldehyde [extracellular space]. 2 Methylbutanal transport  extracellular, no gene assigned.
- 2 methyl 1 butanol [cytosol] <=> 2 methyl 1 butanol [extracellular space]. 2 methyl 1 butanol transport  extracellular, no gene assigned.
- 2_methylpropanal [cytosol] <=> 2_methylpropanal [extracellular space]. 2 methylpropanal transport  extracellular, no gene assigned.
- 2_phenylethanol [extracellular space] <=> 2_phenylethanol [cytosol]. 2 phenylethanol reversible transport, no gene assigned.
- 3 Carboxy 3 hydroxy 4 methylpentanoate [cytosol] <=> 3 Carboxy 3 hydroxy 4 methylpentanoate [extracellular space]. 2 Isopropylmalate transport  diffusion, no gene assigned.
- 3_Methylbutanal [cytosol] <=> 3_Methylbutanal [extracellular space]. 3 methylbutanal transport  extracellular, no gene assigned.
- S 3 Methyl 2 oxopentanoate [extracellular space] <=> S 3 Methyl 2 oxopentanoate [cytosol]. 3mop reversible trasport, no gene assigned.
- L_Arabinitol [extracellular space] <=> L_Arabinitol [cytosol]. L arabinitol transport via passive diffusion, no gene assigned.
- 4_Aminobutanoate [extracellular space] + H [extracellular space] <=> 4_Aminobutanoate [cytosol] + H [cytosol]. 4 aminobutyrate reversible transport in via proton symport, encoded by PUT4 or UGA4.
- Acetaldehyde [extracellular space] <=> Acetaldehyde [cytosol]. Acetaldehyde reversible transport, no gene assigned.
- Acetic_ester [cytosol] => Acetic_ester [extracellular space]. Acetic ester transport  extracellular, no gene assigned.
- Acetate [extracellular space] <=> Acetate [cytosol]. Acetate transporter, encoded by ADY2.
- L_Alanine [extracellular space] + H [extracellular space] <=> L_Alanine [cytosol] + H [cytosol]. L alanine reversible transport via proton symport, encoded by GAP1 or DIP5 or AGP1 or TAT2 or PUT4.
- L_Arabinose [extracellular space] <=> L_Arabinose [cytosol]. L arabinoase extracellular transport, no gene assigned.
- L_Arginine [extracellular space] + H [extracellular space] <=> L_Arginine [cytosol] + H [cytosol]. L arganine reversible transport via proton symport, encoded by GAP1 or CAN1 or ALP1.
- Citrate [extracellular space] + H [extracellular space] <=> Citrate [cytosol] + H [cytosol]. Citrate reversible transport via symport, no gene assigned.
- CO2 [extracellular space] <=> CO2 [cytosol]. CO2 transporter via diffusion, no gene assigned.
- Deoxyadenosine [extracellular space] + H [extracellular space] => Deoxyadenosine [cytosol] + H [cytosol]. Deoxyadenosine transport in via proton symport, no gene assigned.
- Deoxycytidine [extracellular space] + H [extracellular space] => Deoxycytidine [cytosol] + H [cytosol]. Deoxycytidine transport in via proton symport, no gene assigned.
- Deoxyguanosine [extracellular space] + H [extracellular space] => Deoxyguanosine [cytosol] + H [cytosol]. Deoxyguanosine transport in via proton symport, no gene assigned.
- Deoxyinosine [extracellular space] + H [extracellular space] => Deoxyinosine [cytosol] + H [cytosol]. Deoxyinosine transport in via proton symport, no gene assigned.
- dTTP [extracellular space] <=> dTTP [cytosol]. DTTP reversible uniport, no gene assigned.
- Deoxyuridine [extracellular space] + H [extracellular space] => Deoxyuridine [cytosol] + H [cytosol]. Deoxyuridine transport in via proton symport, no gene assigned.
- H [extracellular space] + D_Lactate [extracellular space] <=> H [cytosol] + D_Lactate [cytosol]. D lactate transport via proton symport, encoded by JEN1.
- Ergosterol [extracellular space] <=> Ergosterol [cytosol]. Ergosterol reversible transport, encoded by PDR11 or AUS1.
- Ethanolamine [extracellular space] <=> Ethanolamine [cytosol]. Ethanolamine transport via diffusion  extracellular, no gene assigned.
- Ethanol [extracellular space] <=> Ethanol [cytosol]. Ethanol reversible transport, no gene assigned.
- Formate [extracellular space] <=> Formate [cytosol]. Formate transport via diffusion, no gene assigned.
- D_Fructose [extracellular space] + H [extracellular space] => D_Fructose [cytosol] + H [cytosol]. D fructose transport in via proton symport, encoded by HXT1 or HXT10 or HXT11 or HXT13 or HXT15 or HXT16 or HXT17 or HXT2 or HXT3 or HXT4 or HXT5 or HXT6 or HXT7 or HXT8 or HXT9.
- sn Glycero 3 phosphocholine [extracellular space] <=> sn Glycero 3 phosphocholine [cytosol]. Glycero 3 phosphocholine transport  extracellular to cytosol, encoded by GIT1.
- D Glucosamine 6 phosphate [extracellular space] <=> D Glucosamine 6 phosphate [cytosol]. D glucosamine 6 phosphate reversible uniport, no gene assigned.
- Glycolaldehyde [extracellular space] <=> Glycolaldehyde [cytosol]. Glycoaldehydye reversible transport, no gene assigned.
- D_Glucose [extracellular space] => D_Glucose [cytosol]. Glucose transport  uniport, encoded by HXT4 or GAL2 or HXT11 or STL1 or HXT1 or HXT13 or HXT15 or HXT16 or HXT10 or HXT17 or HXT2 or HXT3 or HXT5 or HXT6 or HXT7 or HXT8 or HXT9.
- Glyoxylate [cytosol] <=> Glyoxylate [extracellular space]. Glyoxylate transport, no gene assigned.
- Glycerol [cytosol] <=> Glycerol [extracellular space]. Glycerol transport via channel, encoded by FPS1.
- Glycine [extracellular space] + H [extracellular space] <=> Glycine [cytosol] + H [cytosol]. Glycine reversible transport via proton symport, encoded by GAP1 or TAT2 or DIP5 or PUT4.
- Guanosine [extracellular space] + H [extracellular space] => Guanosine [cytosol] + H [cytosol]. Guanosine transport in via proton symport, no gene assigned.
- Oxidized_glutathione [extracellular space] => Oxidized_glutathione [cytosol]. Oxidized glutathione irreversible uniport, no gene assigned.
- H2O [extracellular space] <=> H2O [cytosol]. H2O transport via diffusion, encoded by AQY1 or AQY2.
- Hexadecanoate n C160 [extracellular space] => Hexadecanoate n C160 [cytosol]. Hexadecanoate  n C160  transport in via uniport, no gene assigned.
- Hexadecenoate n C161 [extracellular space] => Hexadecenoate n C161 [cytosol]. Hexadecenoate  n C161  transport in via uniport, no gene assigned.
- H [extracellular space] + Hypoxanthine [extracellular space] <=> H [cytosol] + Hypoxanthine [cytosol]. Hypoxanthine reversible transport via proton symport, no gene assigned.
- isoamyl_acetate [cytosol] => isoamyl_acetate [extracellular space]. Isoamyl acetate transport  extracellular, no gene assigned.
- Isoamyl_alcohol [cytosol] <=> Isoamyl_alcohol [extracellular space]. Isoamyl alcohol transport  extracellular, no gene assigned.
- isobutyl_acetate [cytosol] => isobutyl_acetate [extracellular space]. Isobutyl acetate transport  extracellular, no gene assigned.
- isobutyl_alcohol [cytosol] <=> isobutyl_alcohol [extracellular space]. Isobutyl alcohol transport  extracellular, no gene assigned.
- Indole 3 ethanol [cytosol] <=> Indole 3 ethanol [extracellular space]. Tryptophol transport  extracellular, no gene assigned.
- H [extracellular space] + L_Lysine [extracellular space] <=> H [cytosol] + L_Lysine [cytosol]. L lysine reversible transport via proton symport, encoded by LYP1 or GAP1.
- H [extracellular space] + L_Lactate [extracellular space] <=> H [cytosol] + L_Lactate [cytosol]. L lactate reversible transport via proton symport, encoded by JEN1.
- H [extracellular space] + D_Mannose [extracellular space] => H [cytosol] + D_Mannose [cytosol]. D mannose transport in via proton symport, encoded by HXT1 or HXT10 or HXT11 or HXT13 or HXT15 or HXT16 or HXT17 or HXT2 or HXT3 or HXT4 or HXT5 or HXT6 or HXT7 or HXT8 or HXT9.
- H [extracellular space] + Melibiose [extracellular space] => H [cytosol] + Melibiose [cytosol]. Melibiose transport in via symport, no gene assigned.
- H [extracellular space] + L_Methionine [extracellular space] <=> H [cytosol] + L_Methionine [cytosol]. L methionine reversible transport via proton symport, encoded by GAP1 or AGP1 or GNP1 or BAP2 or BAP3 or MUP1 or MUP3.
- NADP+ [cytosol] <=> NADP+ [extracellular space]. NADP transporter, no gene assigned.
- Ammonium [extracellular space] <=> Ammonium [cytosol]. Ammonia reversible transport, encoded by MEP1 or MEP2 or MEP3.
- Ammonium [cytosol] => Ammonium [extracellular space]. Ammonia transport  efflux  cytosol to extracellular, encoded by ATO3.
- H [extracellular space] + NMN [extracellular space] => H [cytosol] + NMN [cytosol]. Nmntp, no gene assigned.
- O2 [extracellular space] <=> O2 [cytosol]. O2 transport  diffusion, no gene assigned.
- Oxaloacetate [cytosol] <=> Oxaloacetate [extracellular space]. Oxaloacetate transport (EC 5.3.2.2), no gene assigned.
- octadecanoate n C180 [extracellular space] => octadecanoate n C180 [cytosol]. Octadecanoate  n C180  transport in via uniport, no gene assigned.
- octadecenoate n C181 [extracellular space] => octadecenoate n C181 [cytosol]. Octadecenoate  n C181  transport in via uniport, no gene assigned.
- octadecadienoate n C182 [extracellular space] => octadecadienoate n C182 [cytosol]. Octadecynoate  n C182  transport in via uniport, no gene assigned.
- H [extracellular space] + Ornithine [extracellular space] <=> H [cytosol] + Ornithine [cytosol]. Orntithine reversible transport in via proton symport, encoded by GAP1 or CAN1.
- Phenylacetaldehyde [cytosol] <=> Phenylacetaldehyde [extracellular space]. Phenylacetaldehyde transport  extracellular, no gene assigned.
- Adenosine 3 5 bisphosphate [extracellular space] <=> Adenosine 3 5 bisphosphate [cytosol]. PAP reversible uniport, no gene assigned.
- Phenethyl_acetate [cytosol] => Phenethyl_acetate [extracellular space]. Phenethyl acetate transport  extracellular, no gene assigned.
- H [extracellular space] + L_Proline [extracellular space] <=> H [cytosol] + L_Proline [cytosol]. L proline reversible transport via proton symport, encoded by GAP1 or PUT4.
- H [extracellular space] + D_Ribose [extracellular space] => H [cytosol] + D_Ribose [cytosol]. Ribose transport in via proton symporter, no gene assigned.
- D_Sorbitol [extracellular space] <=> D_Sorbitol [cytosol]. D sorbitol transport via passive diffusion, no gene assigned.
- L_Sorbitol [extracellular space] <=> L_Sorbitol [cytosol]. L sorbitol transport via passive diffusion, no gene assigned.
- Sulfite [cytosol] => Sulfite [extracellular space]. Sulfite transport  efflux  cytosol to extracellular, encoded by SSU1.
- Sulfate [extracellular space] => Sulfate [cytosol]. Sulfate irreversible uniport, encoded by SUL1 or SUL2 or VSB1.
- L_Sorbose [extracellular space] <=> L_Sorbose [cytosol]. L sorbose reversible transport, no gene assigned.
- H [extracellular space] + Succinate [extracellular space] <=> H [cytosol] + Succinate [cytosol]. Succinate transport via proton symport, no gene assigned.
- H [extracellular space] + Thymine [cytosol] <=> H [cytosol] + Thymine [extracellular space]. Thymine reversible transport via proton antiport, no gene assigned.
- H [extracellular space] + Trehalose [extracellular space] => H [cytosol] + Trehalose [cytosol]. Trehalose transport in via proton symporter, no gene assigned.
- tetradecanoate n C140 [extracellular space] <=> tetradecanoate n C140 [cytosol]. Fatty acid transport, no gene assigned.
- Xanthine [extracellular space] <=> Xanthine [cytosol]. Xanthine reversible transport, no gene assigned.
- H [extracellular space] + Xanthosine [extracellular space] => H [cytosol] + Xanthosine [cytosol]. Xanthosine transport in via proton symport, no gene assigned.
- Xylitol [extracellular space] <=> Xylitol [cytosol]. Xylitol transport via passive diffusion, no gene assigned.
- D_Xylose [extracellular space] <=> D_Xylose [cytosol]. D xylose reversible transport, no gene assigned.
- 2_Oxoglutarate [cytosol] + L_Malate [extracellular space] <=> 2_Oxoglutarate [extracellular space] + L_Malate [cytosol]. Alpha ketoglutaratemalate transporter, no gene assigned.
- 2_Oxoglutarate [extracellular space] + H [extracellular space] <=> 2_Oxoglutarate [cytosol] + H [cytosol]. 2 oxoglutarate reversible transport via symport, no gene assigned.
- Pyruvate [cytosol] => Pyruvate [extracellular space]. Pyruvate exchange  diffusion, no gene assigned.
- H [extracellular space] + Pyruvate [extracellular space] => H [cytosol] + Pyruvate [cytosol]. Pyruvate transport in via proton symport, encoded by JEN1.